Geraniol degradation in Lacticaseibacillus paracasei subsp. paracasei Lpp7
Subsystem of Lactobacillus paracasei subsp. paracasei Lpp7 (Tjmoutinho/Lactobacillus), a genome-scale metabolic model of Lacticaseibacillus paracasei subsp. paracasei Lpp7. It holds 3 reactions and 2 genes.
The model file names no subsystems; reactions are grouped by the subsystem or pathway that their identifiers have in BiGG, VMH, KEGG or MetaCyc, so a group may be only a fragment of its pathway.

1. rxn07875, EC 1.2.1.-, 1.2.1.86
   H2O + NAD + Geranial ⇌ NADH + 2 H+ + Geranic acid  (cytosol)
   Genes: 1256200_._3_._peg_._132 or 1256200_._3_._peg_._133

2. rxn07876, EC 1.2.1.-
   H2O + NAD + (R)-(+)-Citronellal ⇌ NADH + 2 H+ + Citronellate  (cytosol)
   Genes: 1256200_._3_._peg_._132 or 1256200_._3_._peg_._133

3. rxn07885, EC 1.2.1.-
   H2O + NAD + (S)-(-)-Citronellal ⇌ NADH + 2 H+ + Citronellate  (cytosol)
   Genes: 1256200_._3_._peg_._132 or 1256200_._3_._peg_._133